One subsystem of 1127696.149 (emmamglass/ProbioticsAndWomensHealth), a genome-scale metabolic model of Porphyromonas catoniae F0037: 9 reactions and 9 genes.
The model file names no subsystems; reactions are grouped by the subsystem or pathway that their identifiers have in BiGG, VMH, KEGG or MetaCyc, so a group may be only a fragment of its pathway.
Gene identifiers with a prefix, such as pcre:NCTC12858_00708, appear to be sequence matches in KEGG and can belong to other species.

1. ATP:5-fluorodeoxyuridine 5'-phosphotransferase, EC 2.7.1.21
   Floxuridine + ATP ⇌ 5-Fluorodeoxyuridine monophosphate + ADP + H+  (cytosol)
   Genes: pcre:NCTC12858_00708

2. 5'-deoxy-5-fluorocytidine aminohydrolase, EC 3.5.4.5
   5'-Deoxy-5-fluorocytidine + H2O + H+ ⇌ Doxifluridine + NH3  (cytosol)
   Genes: pcre:NCTC12858_00037 or dau:Daud_2046

3. 6-Methylthiopurine 5'-Monophosphate Ribonucleotide:Diphosphate Phospho-D-Ribosyltransferase, EC 2.4.2.8
   6-Methylmercaptopurine + PRPP ⇌ 6-Methylthioinosine-5'-monophosphate + PPi + H+  (cytosol)
   Genes: pgi:PG_0792

4. 6-Thioinosine 5'-Monophosphate:Diphosphate Phospho-D-Ribosyltransferase, EC 2.4.2.8
   Mercaptopurine + PRPP ⇌ 6-Thioinosine 5'-monophosphate + PPi + H+  (cytosol)
   Genes: pgi:PG_0792

5. 6-thioinosine 5'-monophosphate:NAD+ oxidoreductase, EC 1.1.1.205
   6-Thioinosine 5'-monophosphate + H2O + NAD ⇌ 6-Thioxanthine 5'-monophosphate + NADH + H+  (cytosol)
   Genes: gvg:HMPREF0421_20943 or pgt:PGTDC60_1642

6. 6-Thioxanthine 5'-Monophosphate:L-Glutamine Amido-Ligase (Amp-Forming), EC 6.3.5.2
   L-Glutamine + 6-Thioxanthine 5'-monophosphate + H2O + ATP ⇌ 6-Thioguanosine monophosphate + L-Glutamate + PPi + AMP + 3 H+  (cytosol)
   Genes: pgi:PG_0589

7. 6-Thioguanosine Monophosphate:Diphosphate Phospho-D-Ribosyltransferase, EC 2.4.2.8
   Thioguanine + PRPP ⇌ PPi + H+ + 6-Thioguanosine monophosphate  (cytosol)
   Genes: pgi:PG_0792

8. 5-fluorouridine:phosphate alpha-D-ribosyltransferase, EC 2.4.2.3
   5-FU + Ribose 1-phosphate → 5-Fluorouridine + Phosphate  (cytosol)
   Genes: pcre:NCTC12858_01614

9. ATP:5-fluorouridine 5'-phosphotransferase, EC 2.7.1.48
   5-Fluorouridine + ATP ⇌ 5-Fluorouridine monophosphate + ADP + H+  (cytosol)
   Genes: pcre:NCTC12858_01196

Genes: pgi:PG_0589, pcre:NCTC12858_00708, pcre:NCTC12858_01196, gvg:HMPREF0421_20943, pgt:PGTDC60_1642, pcre:NCTC12858_00037, dau:Daud_2046, pgi:PG_0792, pcre:NCTC12858_01614

Subsystem: Drug metabolism - other enzymes